starch degradation II in an organism or community that the file does not name
Subsystem of genome6 (anttonalberdi/metadeep), a genome-scale metabolic model of an organism or community that the file does not name. It holds 3 reactions and 4 genes.
The model file names no subsystems; reactions are grouped by the subsystem or pathway that their identifiers have in BiGG, VMH, KEGG or MetaCyc, so a group may be only a fragment of its pathway.

reaction | equation | compartment | EC | gene rule | PMID
isoamylase | an exposed unphosphorylated, (α-1,6)-branched malto-oligosaccharide tail on amylopectin + H2O -> amylopectin + a linear malto-oligosaccharide | cytosol | - | (NODE_165_length_75004_cov_27.181016_22) or (NODE_247_length_60951_cov_33.006569_49) | -
RXN-12384 | a (1,4)-α-glucan containing a (1→6)-α-D-glucan branch + H2O -> 2 a (1→4)-α-D-glucan | cytosol | - | (NODE_165_length_75004_cov_27.181016_22) or (NODE_247_length_60951_cov_33.006569_49) | -
4-α-glucanotransferase | a glucan + maltotriose <-> a glucan + D-glucopyranose | cytosol | - | (NODE_139_length_82160_cov_33.505487_49) or (NODE_436_length_42537_cov_29.867944_22) | -

Genes: NODE_165_length_75004_cov_27.181016_22, NODE_247_length_60951_cov_33.006569_49, NODE_139_length_82160_cov_33.505487_49, NODE_436_length_42537_cov_29.867944_22